pairedModel_5D01_Kbase.sbml_C1R06_Kbase (ashi198/FBA_analysis): genome-scale metabolic model of an organism or community that the file does not name
File pairedModel_5D01_Kbase.sbml_C1R06_Kbase.sbml.mat in the GitHub repository ashi198/FBA_analysis.

The model has 2719 reactions, 2513 metabolites and 0 genes. Metabolites by compartment: cytosol_0 2198, extracellular space 194, compartment u 121.
The model file names no subsystems; reactions are grouped by the subsystem or pathway that their identifiers have in BiGG, VMH, KEGG or MetaCyc, so a group may be only a fragment of its pathway.

Subsystems (reactions, genes):
- Reactions with no subsystem: 2143, 0
- Transport: 253, 0
- Transport, intercellular: 194, 0
- Exchange: 121, 0
- Exchange and demand reactions: 6, 0
- Demand: 2, 0

Biomass reaction GramNegativeBiomass auto biomass: 40.1102 ATP + 0.50987 Glycine + 0.00280616 GSH + 0.179456 L Serine + 0.00280616 CoA + 0.00280616 UDP N acetylglucosamine + 35.5403 H2O + 0.219088 L Glutamate + 0.0761465 L Cysteine + 0.00280616 NAD + 0.01791 dCTP + 0.00280616 TPP + 0.00280616 NADP + 0.00280616 S Adenosyl L methionine + 0.00280616 ACP + DNA replication + 0.00280616 Ubiquinone 8 + 0.200831 L Aspartate + 0.0841036 CTP + 0.00280616 10 Formyltetrahydrofolate + 0.00280616 FAD + 0.00280616 Putrescine + 0.00280616 5 Methyltetrahydrofolate + 0.154519 L Phenylalanine + 0.427934 L Alanine + 0.00280616 Pyridoxal phosphate + 0.0792636 L Histidine + 0.127801 L Methionine + 0.135407 GTP + 0.00280616 Menaquinone 8 + 0.0311453 phosphatidylethanolamine dioctadecanoyl + 0.00280616 Cu2 plus + 0.00280616 Tetrahydrofolate + 0.246697 L Arginine + 0.0908319 UTP + 0.375389 L Leucine + 0.0141294 TTP + 0.219088 L Glutamine + 0.184355 L Proline + 0.01791 dGTP + 0.00280616 K plus + 0.120677 L Tyrosine + 0.00280616 Heme + 0.00280616 Riboflavin + 0.00280616 FMN + 0.241799 L Isoleucine + 0.00280616 Zn2 plus + 0.0141294 dATP + 0.211073 L Threonine + RNA transcription + 0.352233 L Valine + 0.00280616 Spermidine + 0.0472019 L Tryptophan + 0.00280616 Sulfate + 0.285438 L Lysine + 0.00280616 BIOT + Protein biosynthesis + 0.00280616 2 Demethylmenaquinone 8 + 0.0311453 Phosphatidylglycerol dioctadecanoyl + 0.00280616 fe3 + 0.200831 L Asparagine + 0.00280616 Mg + 0.00280616 Co2 plus + 0.00280616 Calomide + 0.00280616 Siroheme + 0.00280616 Fe2 plus + 0.00280616 Mn2 plus + 0.0250106 Bactoprenyl diphosphate + 0.0250106 Peptidoglycan polymer n subunits + 0.0250106 core oligosaccharide lipid A + 0.00280616 Cl + 0.00280616 Ca2 plus + 0.0311453 Stearoylcardiolipin B subtilis => 0.484597 PPi + 40 H plus + 40 ADP + 39.9972 Phosphate + 0.00280616 apo ACP + 0.00280616 Cobinamide + 0.00280616 Dimethylbenzimidazole + 0.0250106 Peptidoglycan polymer n 1 subunits + Biomass

Biomass reaction GramNegativeBiomass auto biomass: 40.1102 ATP + 0.50987 Glycine + 0.00280616 GSH + 0.00280616 TPP + 0.179456 L Serine + 0.00280616 CoA + 0.00280616 UDP N acetylglucosamine + 35.5403 H2O + 0.219088 L Glutamate + 0.0761465 L Cysteine + 0.00280616 FAD + 0.0152841 dCTP + 0.00280616 NADP + 0.00280616 NAD + 0.00280616 ACP + DNA replication + 0.00280616 Ubiquinone 8 + 0.200831 L Aspartate + 0.135407 GTP + 0.00280616 Sulfate + 0.0841036 CTP + 0.00280616 10 Formyltetrahydrofolate + 0.0311453 Phosphatidylglycerol dioctadecanoyl + 0.0311453 Stearoylcardiolipin B subtilis + 0.00280616 Putrescine + 0.00280616 5 Methyltetrahydrofolate + 0.00280616 S Adenosyl L methionine + 0.154519 L Phenylalanine + 0.184355 L Proline + 0.00280616 Pyridoxal phosphate + 0.0311453 phosphatidylethanolamine dioctadecanoyl + 0.427934 L Alanine + 0.00280616 Menaquinone 8 + 0.00280616 2 Demethylmenaquinone 8 + 0.00280616 Ca2 plus + 0.00280616 Cu2 plus + 0.00280616 Tetrahydrofolate + 0.246697 L Arginine + 0.0908319 UTP + 0.375389 L Leucine + 0.016758 TTP + 0.219088 L Glutamine + 0.0152841 dGTP + 0.00280616 K plus + 0.120677 L Tyrosine + 0.127801 L Methionine + 0.00280616 Riboflavin + 0.00280616 FMN + 0.241799 L Isoleucine + 0.00280616 Zn2 plus + 0.016758 dATP + 0.211073 L Threonine + 0.00280616 fe3 + 0.0792636 L Histidine + RNA transcription + 0.352233 L Valine + 0.00280616 Spermidine + 0.285438 L Lysine + 0.00280616 BIOT + Protein biosynthesis + 0.0472019 L Tryptophan + 0.00280616 Heme + 0.00280616 Mg + 0.00280616 Fe2 plus + 0.00280616 Co2 plus + 0.00280616 Cl + 0.00280616 Calomide + 0.00280616 Siroheme + 0.0250106 Bactoprenyl diphosphate + 0.0250106 Peptidoglycan polymer n subunits + 0.200831 L Asparagine + 0.0250106 core oligosaccharide lipid A + 0.00280616 Mn2 plus => 0.484602 PPi + 40 H plus + 40 ADP + 39.9972 Phosphate + 0.00280616 apo ACP + 0.00280616 Cobinamide + 0.0250106 Peptidoglycan polymer n 1 subunits + 0.00280616 Dimethylbenzimidazole + Biomass